Lipopolysaccharide biosynthesis in Ralstonia solanacearum CFBP2957
Subsystem of Path2Models BMID000000140953, a genome-scale metabolic model of Ralstonia solanacearum CFBP2957. It holds 15 reactions and 14 genes.
The model assigns no subsystems; reactions are grouped by the KEGG pathway of their KEGG reaction, so a group may be only a fragment of its pathway. Arrows are two-way because the pipeline did not curate directions.

1. D-glycero-beta-D-manno-heptose 1,7-bisphosphate 7-phosphohydrolase (MNXR2786_i), EC 3.1.3.82
   D-glycero-beta-D-manno-heptose 1,7-bisphosphate + H2O <=> D-glycero-beta-D-manno-heptose 1-phosphate + phosphate  (intracellular)
   Genes: RCFBP_20958

2. R05146 (MNXR37169_i), EC 2.3.1.-
   (KDO)2-(lauroyl)-lipid IVA + holo-[acyl-carrier protein] <=> a dodecanoyl-[acp] + (KDO)2-lipid IVA  (intracellular)
   Genes: RCFBP_21317 or RCFBP_21318

3. CMP-3-deoxy-D-manno-oct-2-ulosonate:(KDO)-lipid IVA 3-deoxy-D-manno-oct-2-ulosonate transferase (MNXR3620_i), EC 2.4.99.13
   H(+) + CMP + (KDO)2-lipid IVA <=> (KDO)-lipid IVA + CMP-3-deoxy-D-manno-octulosonate  (intracellular)
   Genes: RCFBP_20721

4. CTP:3-deoxy-D-manno-octulosonate cytidylyltransferase (MNXR3174_i), EC 2.7.7.38
   H(+) + diphosphate(3-) + CMP-3-deoxy-D-manno-octulosonate <=> CTP(3-) + 3-deoxy-D-manno-octulosonate  (intracellular)
   Genes: RCFBP_10863

5. 3-Deoxy-D-manno-octulosonate-8-phosphate 8-phosphohydrolase (MNXR3175_i), EC 3.1.3.45
   phosphate + 3-deoxy-D-manno-octulosonate <=> 8-phosphonato-3-deoxy-D-manno-oct-2-ulosonate(3-) + H2O  (intracellular)
   Genes: RCFBP_21076

6. phosphoenolpyruvate:D-arabinose-5-phosphate C-(1-carboxyvinyl)transferase (phosphate-hydrolysing, 2-carboxy-2-oxoethyl-forming) (MNXR3176_i), EC 2.5.1.55, 4.1.2.16
   D-arabinose 5-phosphate + H2O + phosphoenolpyruvate <=> 8-phosphonato-3-deoxy-D-manno-oct-2-ulosonate(3-) + phosphate  (intracellular)
   Genes: RCFBP_20307

7. CMP-3-deoxy-D-manno-oct-2-ulosonate:lipid IVA 3-deoxy-D-manno-oct-2-ulosonate transferase (MNXR3619_i), EC 2.4.99.12
   H(+) + (KDO)-lipid IVA + CMP <=> lipid IVA(4-) + CMP-3-deoxy-D-manno-octulosonate  (intracellular)
   Genes: RCFBP_20721

8. ATP:2,3,2',3'-tetrakis(3-hydroxytetradecanoyl)-D-glucosaminyl-beta-D-1,6-glucosaminyl-alpha-phosphate 4-O'-phosphotransferase (MNXR5010_i), EC 2.7.1.130
   H(+) + lipid IVA(4-) + ADP <=> lipid A disaccharide + ATP  (intracellular)
   Genes: RCFBP_10865

9. UDP-2,3-bis(3-hydroxytetradecanoyl)glucosamine:2,3-bis-(3-hydroxytetradecanoyl)-alpha-D-glucosaminyl-1-phosphate 2,3-bis(3-hydroxytetradecanoyl)-glucosaminyltransferase (MNXR55674_i), EC 2.4.1.182
   H(+) + lipid A disaccharide + UDP <=> UDP-2,3-bis(3-hydroxytetradecanoyl)-D-glucosamine(2-) + lipid X(2-)  (intracellular)
   Genes: RCFBP_20016

10. UDP-2,3-bis[(3R)-3-hydroxymyristoyl]-alpha-D-glucosamine 2,3-bis[(3R)-3-hydroxymyristoyl]-beta-D-glucosaminyl 1-phosphate phosphohydrolase (MNXR5314_i), EC 3.6.1.54
   2 H(+) + lipid X(2-) + UMP(2-) <=> UDP-2,3-bis(3-hydroxytetradecanoyl)-D-glucosamine(2-) + H2O  (intracellular)
   Genes: RCFBP_20270

11. (3R)-3-hydroxymyristoyl-[acyl-carrier protein]:UDP-3-O-[(3R)-3-hydroxymyristoyl]-alpha-D-glucosamine N-acetyltransferase (MNXR36061_i), EC 2.3.1.191
   UDP-2,3-bis(3-hydroxytetradecanoyl)-D-glucosamine(2-) + holo-[acyl-carrier protein] <=> (3R)-3-Hydroxytetradecanoyl-[acyl-carrier protein] + UDP-3-O-[(3R)-3-hydroxytetradecanoyl]-D-glucosamine(1-)  (intracellular)
   Genes: RCFBP_20019

12. (R)-3-Hydroxytetradecanoly-[acyl-carrier-protein]:UDP-N-acetyl-glucosamine 3-O-(3-hydroxytetradecanoyl)transferase (MNXR36064_i), EC 2.3.1.129
   UDP-3-O-[(3R)-3-hydroxytetradecanoyl]-N-acetyl-alpha-D-glucosamine + holo-[acyl-carrier protein] <=> (3R)-3-Hydroxytetradecanoyl-[acyl-carrier protein] + UDP-N-acetyl-alpha-D-glucosamine(2-)  (intracellular)
   Genes: RCFBP_20017

13. UDP-3-O-[(3R)-3-hydroxymyristoyl]-N-acetylglucosamine amidohydrolase (MNXR56025_i), EC 3.5.1.108
   H2O + UDP-3-O-[(3R)-3-hydroxytetradecanoyl]-N-acetyl-alpha-D-glucosamine <=> UDP-3-O-[(3R)-3-hydroxytetradecanoyl]-D-glucosamine(1-) + acetate  (intracellular)
   Genes: RCFBP_10623

14. ADP-D-glycero-D-manno-heptose 6-epimerase (MNXR55011_i), EC 5.1.3.20
   ADP-D-glycero-D-manno-heptose(2-) <=> ADP-L-glycero-beta-D-manno-heptose  (intracellular)
   Genes: RCFBP_20566

15. D-glycero-alpha-D-manno-heptose 1,7-bisphosphate 7-phosphohydrolase (MNXR9056_i), EC 3.1.3.83
   H2O + D-glycero-alpha-D-manno-heptose 1,7-bisphosphate <=> D-glycero-alpha-D-manno-heptose 1-phosphate + phosphate  (intracellular)
   Genes: RCFBP_20958

Genes: RCFBP_10863, RCFBP_21076, RCFBP_10865, RCFBP_20016, RCFBP_20958, RCFBP_21317, RCFBP_21318, RCFBP_20721, RCFBP_20566, RCFBP_20270, RCFBP_20307, RCFBP_20019, RCFBP_10623, RCFBP_20017